AGORA2 Enterococcus durans ATCC 6056: Pentose and glucuronate interconversions
Organism: Enterococcus durans ATCC 6056
12 reactions and 16 genes.

- D-ribulose 5-phosphate(2-) ⇌ D-Arabinose 5-phosphate in the cytosol. arabinose-5-phosphate isomerase (EC 5.3.1.13), encoded by g.29871.CDS.963 or g.29871.CDS.685.
- L-arabinitol + NADP+ ⇌ L-arabinose + H+ + NADPH in the cytosol. L-arabinitol:NADP oxidoreductase (EC 1.1.1.21), encoded by g.29871.CDS.2173 or g.29871.CDS.2049.
- L-arabinose ⇌ L-Ribulose in the cytosol. L-arabinose isomerase (EC 5.3.1.4), encoded by g.29871.CDS.410.
- D-Altronate → 2-Dehydro-3-deoxy-D-gluconate + H2O in the cytosol. altronate hydrolase (EC 4.2.1.7), encoded by g.29871.CDS.801.
- 2-Dehydro-3-deoxy-D-gluconate + ATP → 2-Dehydro-3-deoxy-D-gluconate 6-phosphate + ADP + H+ in the cytosol. 2-dehydro-3-deoxygluconokinase (EC 2.7.1.178, 2.7.1.45), encoded by 1140001.3.peg.1719 or 1140001.3.peg.2827.
- D-ribose ⇌ D-ribulose in the cytosol. D ribose aldose ketose isomerase, encoded by g.29871.CDS.1693 or g.29871.CDS.1589.
- D-glucuronate ⇌ D-Fructuronate in the cytosol. glucuronate isomerase (D-glucuronate) (EC 5.3.1.12), encoded by g.29871.CDS.528.
- D-Galacturonate ⇌ D-Tagaturonate in the cytosol. glucuronate isomerase (D-galacturonate) (EC 5.3.1.12), encoded by g.29871.CDS.528.
- D-Altronate + NAD+ ⇌ H+ + NADH + D-Tagaturonate in the cytosol. tagaturonate reductase (EC 1.1.1.58), encoded by g.29871.CDS.261.
- L-Ribulose 5-phosphate ⇌ L-Xylulose 5-phosphate in the cytosol. L-ribulose-5-phosphate 3-epimerase (EC 5.1.3.22, 5.-.-.-), encoded by 1140001.4.2738_38.peg.
- L-Ribulose 5-phosphate ⇌ D-xylulose 5-phosphate(2-) in the cytosol. L-ribulose-phosphate 4-epimerase (EC 5.1.3.4), encoded by g.29871.CDS.1532 or g.29871.CDS.3035.
- aldehydo-D-xylose ⇌ D-xylulose in the cytosol. xylose isomerase (EC 5.3.1.5), encoded by g.29871.CDS.1567.

Genes: g.29871.CDS.963, g.29871.CDS.685, g.29871.CDS.2173, g.29871.CDS.2049, g.29871.CDS.801, g.29871.CDS.410, 1140001.3.peg.1719, 1140001.3.peg.2827, g.29871.CDS.1693, g.29871.CDS.1589, g.29871.CDS.528, 1140001.4.2738_38.peg, g.29871.CDS.1532, g.29871.CDS.3035, g.29871.CDS.261, g.29871.CDS.1567